Glycolysis/gluconeogenesis in Escherichia coli O113 H21 str CL 3
Subsystem of AGORA2 Escherichia coli O113 H21 str CL 3, a genome-scale metabolic model of Escherichia coli O113 H21 str CL 3, version 2.01. It holds 33 reactions and 43 genes.

1. 6-phospho-beta-glucosidase, EC 3.2.1.86
   H2O + Salicin 6-phosphate -> 2-(Hydroxymethyl)phenol + D-Glucose 6-phosphate  (cytosol)
   Genes: KEM_RS0104000 or KEM_RS0112245 or KEM_RS0101120

2. alpha-D-Glucose 6-phosphate ketol-isomerase, EC 5.3.1.9
   D-Glucose 6-phosphate <-> beta-D-glucose 6-phosphate  (cytosol)
   Genes: KEM_RS0103175

3. beta-D-Glucose 6-phosphate ketol-isomerase, EC 5.3.1.9
   beta-D-glucose 6-phosphate <-> D-Fructose 6-phosphate  (cytosol)
   Genes: KEM_RS0103175

4. Phosphofructokinase, EC 2.7.1.11
   ATP + D-Fructose 6-phosphate -> ADP + D-Fructose 1,6-bisphosphate + H+  (cytosol)
   Genes: 1078029.12.3152_23.peg or 1078029.12.3562_22.peg

5. Fructose-Bisphosphate Aldolase, EC 4.1.2.13
   D-Fructose 1,6-bisphosphate <-> Dihydroxyacetone phosphate + Glyceraldehyde 3-phosphate  (cytosol)
   Genes: 1078029.12.2457_5.peg or 1078029.12.4480_4.peg

6. Triose-Phosphate Isomerase, EC 5.3.1.1
   Dihydroxyacetone phosphate <-> Glyceraldehyde 3-phosphate  (cytosol)
   Genes: 1078029.12.3565_45.peg

7. Glyceraldehyde-3-Phosphate Dehydrogenase, EC 1.2.1.12, 1.2.1.59
   Glyceraldehyde 3-phosphate + NAD+ + phosphate <-> 3-Phospho-D-glyceroyl phosphate + H+ + NADH  (cytosol)
   Genes: 1078029.12.2881_11.peg

8. Acylphosphatase, EC 3.6.1.7
   3-Phospho-D-glyceroyl phosphate + H2O -> 3-Phospho-D-glycerate + H+ + phosphate  (cytosol)
   Genes: KEM_RS0105060

9. Phosphoglycerate Kinase, EC 2.7.2.3
   3-Phospho-D-glycerate + ATP <-> 3-Phospho-D-glyceroyl phosphate + ADP  (cytosol)
   Genes: 1078029.12.2458_30.peg

10. Phosphoglycerate Mutase, EC 5.4.2.1, 5.4.2.11, 5.4.2.12
   D-Glycerate 2-phosphate <-> 3-Phospho-D-glycerate  (cytosol)
   Genes: 1078029.12.428_33.peg or 1078029.12.4731_33.peg

11. Fructose-Bisphosphatase, EC 3.1.3.11
   D-Fructose 1,6-bisphosphate + H2O -> D-Fructose 6-phosphate + phosphate  (cytosol)
   Genes: 1078029.12.2467_10.peg or 1078029.12.3571_10.peg or 1078029.12.4578_8.peg

12. Glucose-6-Phosphate Isomerase, EC 5.3.1.9
   D-Glucose 6-phosphate <-> D-Fructose 6-phosphate  (cytosol)
   Genes: 1078029.12.639_27.peg

13. phosphoglucomutase, EC 5.4.2.2
   beta D-Glucose 1-phosphate <-> beta-D-glucose 6-phosphate  (cytosol)
   Genes: KEM_RS0114285

14. Phosphoglucomutase, EC 5.4.2.2, 5.4.2.5, 5.4.2.8
   D-Glucose 1-phosphate <-> D-Glucose 6-phosphate  (cytosol)
   Genes: KEM_RS0118540

15. Salicin 6 phosphate glucohydrolase, EC 3.2.1.86
   H2O + Salicin 6-phosphate -> 2-(Hydroxymethyl)phenol + beta-D-glucose 6-phosphate  (cytosol)
   Genes: KEM_RS0111275 or (KEM_RS0104000 or KEM_RS0112245 or KEM_RS0101120)

16. Arbutin 6-phosphate glucohydrolase, EC 3.2.1.86
   Arbutin 6-phosphate + H2O -> D-Glucose 6-phosphate + Hydroquinone  (cytosol)
   Genes: KEM_RS0104000 or KEM_RS0112245 or KEM_RS0101120

17. Arbutin 6-phosphate glucohydrolase, EC 3.2.1.86
   Arbutin 6-phosphate + H2O -> beta-D-glucose 6-phosphate + Hydroquinone  (cytosol)
   Genes: KEM_RS0111275 or (KEM_RS0112245 or KEM_RS0101120 or KEM_RS0104000)

18. Acetyl Coenzyme A Synthetase, EC 6.2.1.1
   Acetate + ATP + CoA -> Acetyl-CoA + AMP + Diphosphate  (cytosol)
   Genes: KEM_RS0103420

19. pyruvate dehydrogenase (dihydrolipoamide) reversible, EC 2.3.1.12
   S-Acetyldihydrolipoamide + CoA <-> Acetyl-CoA + dihydrolipoamide  (cytosol)
   Genes: KEM_RS0112820

20. pyruvate dehydrogenase (dihydrolipoamide dehydrogenase), EC 1.8.1.4
   dihydrolipoamide + NAD+ -> H+ + lipoamide + NADH  (cytosol)
   Genes: KEM_RS0112815 or KEM_RS0112815 or KEM_RS0105585

21. alcohol dehydrogenase (ethanol), EC 1.1.1.1, 1.1.1.71
   Ethanol + NAD+ <-> Acetaldehyde + H+ + NADH  (cytosol)
   Genes: KEM_RS0123800 or KEM_RS0117700 or KEM_RS0118345 or KEM_RS0107290 or KEM_RS0105730 or KEM_RS0119650

22. 6-phospho-beta-glucosidase, EC 3.2.1.86
   6-Phospho-beta-D-glucosyl-(1,4)-D-glucose + H2O -> D-Glucose 6-phosphate + D-glucose  (cytosol)
   Genes: KEM_RS0101120 or KEM_RS0112245 or KEM_RS0104000

23. aldose 1-epimerase (glucose), reversible, EC 5.1.3.3
   beta D-glucose <-> D-glucose  (cytosol)
   Genes: KEM_RS0102120 or KEM_RS0119665

24. Hexokinase (D-Glucose:ATP), EC 2.7.1.1, 2.7.1.2
   ATP + D-glucose -> ADP + D-Glucose 6-phosphate + H+  (cytosol)
   Genes: KEM_RS0119440

25. Enolase, EC 4.2.1.11
   D-Glycerate 2-phosphate <-> H2O + Phosphoenolpyruvate  (cytosol)
   Genes: 1078029.12.2301_3.peg

26. Pyruvate Kinase, EC 2.7.1.40
   ADP + H+ + Phosphoenolpyruvate -> ATP + Pyruvate  (cytosol)
   Genes: 1078029.12.3200_36.peg or 1078029.12.4083_36.peg

27. L-Lactate Dehydrogenase, EC 1.1.1.27
   L-lactate + NAD+ <-> H+ + NADH + Pyruvate  (cytosol)
   Genes: KEM_RS0101705

28. phosphoenolpyruvate synthase, EC 2.7.9.2
   ATP + H2O + Pyruvate -> AMP + 2 H+ + Phosphoenolpyruvate + phosphate  (cytosol)
   Genes: KEM_RS0116220

29. fructose-1-phosphate kinase, EC 2.7.1.56
   ATP + D-Fructose 1-phosphate -> ADP + D-Fructose 1,6-bisphosphate + H+  (cytosol)
   Genes: KEM_RS0122695 and unknown gene

30. Glucose-1-phosphatase, irreversible
   D-Glucose 1-phosphate + H2O -> D-glucose + phosphate  (cytosol)
   Genes: KEM_RS0105225

31. glucose-1-phosphate adenylyltransferase, EC 2.7.7.27
   ATP + D-Glucose 1-phosphate + H+ -> ADP alpha-D-glucoside(2-) + Diphosphate  (cytosol)
   Genes: KEM_RS0100480 and unknown gene

32. ATPD-glucose 6-phosphotransferase, EC 2.7.1.1
   ATP + beta D-glucose -> ADP + beta-D-glucose 6-phosphate + H+  (cytosol)
   Genes: KEM_RS0119440

33. Phosphofructokinase, EC 2.7.1.11
   ATP + D-Tagatose 6-phosphate -> ADP + H+ + D-Tagatose 1,6-biphosphate  (cytosol)
   Genes: (unknown gene and KEM_RS0122695) or KEM_RS0118380